Propanoate metabolism in Ruminococcus lactaris ATCC 29176
Subsystem of AGORA 1.03 Ruminococcus lactaris ATCC 29176, a genome-scale metabolic model of Ruminococcus lactaris ATCC 29176. It holds 3 reactions and 3 genes.

1. 2-Oxobutanoate formate lyase, EC 2.3.1, 2.3.1.54
   2-Oxobutanoate + Coenzyme A -> Formate + Propanoyl-CoA  (cytosol)
   Genes: 471875.6.peg.2522

2. Phosphate acetyltransferase, EC 2.3.1.222, 2.3.1.8
   hydrogenphosphate + Propanoyl-CoA -> Coenzyme A + Propanoyl phosphate  (cytosol)
   Genes: 471875.6.peg.1928

3. Propionate kinase, EC 2.7.2.15
   ADP + Propanoyl phosphate <-> ATP + propionate  (cytosol)
   Genes: 471875.6.peg.1929

Genes: 471875.6.peg.2522, 471875.6.peg.1929, 471875.6.peg.1928